# Cardiolipin Biosynthesis CL(18:0/16:1(9Z)/22:5(4Z,7Z,10Z,13Z,16Z)/22:5(7Z,10Z,13Z,16Z,19Z)) (SMP0093472, PW094493)

Organism: Rattus norvegicus
Category: Metabolic

## Description
Cardiolipin (CL) is an important component of the inner mitochondrial membrane where it constitutes about 20% of the total lipid composition. It is essential for the optimal function of numerous enzymes that are involved in mitochondrial energy metabolism (Wikipedia). Cardiolipin biosynthesis occurs mainly in the mitochondria, but there also exists an alternative synthesis route for CDP-diacylglycerol that takes place in the endoplasmic reticulum. This second route may supplement this pathway. All membrane-localized enzymes are coloured dark green in the image. First, dihydroxyacetone phosphate (or glycerone phosphate) from glycolysis is used by the cytosolic enzyme glycerol-3-phosphate dehydrogenase [NAD(+)] to synthesize sn-glycerol 3-phosphate. Second, the mitochondrial outer membrane enzyme glycerol-3-phosphate acyltransferase esterifies an acyl-group to the sn-1 position of sn-glycerol 3-phosphate to form 1-acyl-sn-glycerol 3-phosphate (lysophosphatidic acid or LPA). Third, the enzyme 1-acyl-sn-glycerol-3-phosphate acyltransferase converts LPA into phosphatidic acid (PA or 1,2-diacyl-sn-glycerol 3-phosphate) by esterifying an acyl-group to the sn-2 position of the glycerol backbone. PA is then transferred to the inner mitochondrial membrane to continue cardiolipin synthesis. Fourth, magnesium-dependent phosphatidate cytidylyltransferase catalyzes the conversion of PA into CDP-diacylglycerol. Fifth, CDP-diacylglycerol--glycerol-3-phosphate 3-phosphatidyltransferase synthesizes phosphatidylglycerophosphate (PGP). Sixth, phosphatidylglycerophosphatase and protein-tyrosine phosphatase dephosphorylates PGP to form phosphatidylglycerol (PG). Last, cardiolipin synthase catalyzes the synthesis of cardiolipin by transferring a phosphatidyl group from a second CDP-diacylglycerol to PG. It requires a divalent metal cation cofactor.

## Proteins
Phosphatidate cytidylyltransferase (Cds2, G3V8W2); Phosphatidylglycerophosphatase and protein-tyrosine phosphatase 1 (Ptpmt1, G3V7B6); CDP-diacylglycerol--glycerol-3-phosphate 3-phosphatidyltransferase (Pgs1, D4A5W8); Cardiolipin synthase (CMP-forming) (Crls1, Q5U2V5); Glycerol-3-phosphate dehydrogenase [NAD(+)] (Gpd1l, D3ZAP9); Glycerol-3-phosphate acyltransferase 2, mitochondrial (Gpat2, D3ZI76); 1-acylglycerol-3-phosphate O-acyltransferase 1

## Metabolites
CDP-DG(18:0/16:1(9Z)); CDP-DG(22:5(4Z,7Z,10Z,13Z,16Z)/22:5(7Z,10Z,13Z,16Z,19Z)); CL(18:0/16:1(9Z)/22:5(4Z,7Z,10Z,13Z,16Z)/22:5(7Z,10Z,13Z,16Z,19Z)); Coenzyme A; Cytidine monophosphate; Cytidine triphosphate; Dihydroxyacetone phosphate; Glycerol 3-phosphate; Hydrogen Ion; LPA(18:0/0:0); NAD; NADH; PA(18:0/16:1(9Z)); PG(18:0/16:1(9Z)); PGP(18:0/16:1(9Z)); Palmitoleyl-CoA; Phosphate; Pyrophosphate; Stearoyl-CoA; Water

## Reactions and transport
1. NADH + Dihydroxyacetone phosphate + Hydrogen Ion => NAD + Glycerol 3-phosphate; enzyme: Glycerol-3-phosphate dehydrogenase [NAD(+)], cytoplasmic (Gpd1l)
2. Stearoyl-CoA + Glycerol 3-phosphate => Coenzyme A + LPA(18:0/0:0); enzyme: Glycerol-3-phosphate acyltransferase 2, mitochondrial (Gpat2)
3. LPA(18:0/0:0) + Palmitoleyl-CoA => Coenzyme A + PA(18:0/16:1(9Z)); enzyme: 1-acylglycerol-3-phosphate O-acyltransferase 1
4. Transport: PA(18:0/16:1(9Z)) [Mitochondrial Outer Membrane] => PA(18:0/16:1(9Z)) [Mitochondrial Inner Membrane]
5. Cytidine triphosphate + PA(18:0/16:1(9Z)) => Pyrophosphate + CDP-DG(18:0/16:1(9Z)); enzyme: Phosphatidate cytidylyltransferase (Cds2); EC 2.7.7.41
6. CDP-DG(18:0/16:1(9Z)) + Glycerol 3-phosphate => Cytidine monophosphate + PGP(18:0/16:1(9Z)); enzyme: CDP-diacylglycerol--glycerol-3-phosphate 3-phosphatidyltransferase (Pgs1); EC 2.7.8.5
7. Water + PGP(18:0/16:1(9Z)) => PG(18:0/16:1(9Z)) + Phosphate; enzyme: Phosphatidylglycerophosphatase and protein-tyrosine phosphatase 1 (Ptpmt1)
8. PG(18:0/16:1(9Z)) + CDP-DG(22:5(4Z,7Z,10Z,13Z,16Z)/22:5(7Z,10Z,13Z,16Z,19Z)) => Cytidine monophosphate + CL(18:0/16:1(9Z)/22:5(4Z,7Z,10Z,13Z,16Z)/22:5(7Z,10Z,13Z,16Z,19Z)); enzyme: Cardiolipin synthase (CMP-forming) (Crls1)

## Linked pathways
Glycolysis via Dihydroxyacetone phosphate